1261061.4 (emmamglass/Gardnerella_Pangenome): Pantothenate and CoA biosynthesis
Organism: Gardnerella pickettii JCP7719
8 reactions and 7 genes.
The model file names no subsystems; reactions are grouped by the subsystem or pathway that their identifiers have in BiGG, VMH, KEGG or MetaCyc, so a group may be only a fragment of its pathway.
The model names genes by KEGG entries, such as gvh:HMPREF9231_0649. These are probably homologs, not this organism's own genes.

- Pantetheine + ATP <=> Phosphopantetheine + ADP + H+ in the cytosol. ATP:pantothenate 4'-phosphotransferase (EC 2.7.1.33, 2.7.1.34), encoded by gvh:HMPREF9231_0649.
- ATP + Phosphopantetheine => Dephospho-CoA + PPi in the cytosol. Pantetheine-Phosphate Adenylyltransferase (EC 2.7.7.3), encoded by gvh:HMPREF9231_0402.
- ATP + Dephospho-CoA => ADP + CoA + H+ in the cytosol. Dephospho-Coa Kinase (EC 2.7.1.24), encoded by gvg:HMPREF0421_20978 or gvh:HMPREF9231_0594.
- PAN + ATP <=> 4-phosphopantothenate + ADP + H+ in the cytosol. ATP:pantothenate 4'-phosphotransferase (EC 2.7.1.33), encoded by gvh:HMPREF9231_0649.
- N-Pantothenoylcysteine + ATP <=> (R)-4'-Phosphopantothenoyl-L-cysteine + ADP + H+ in the cytosol. ATP:pantothenate 4'-phosphotransferase (EC 2.7.1.33), encoded by gvh:HMPREF9231_0649.
- Pantoate + NADP <=> 2-Dehydropantoate + NADPH + H+ in the cytosol. (R)-Pantoate:NADP+ 2-oxidoreductase (EC 1.1.1.169), encoded by gvh:HMPREF9231_0081.
- 2 Pyruvate + H+ => ALCTT + CO2 in the cytosol. Acetolactate Synthase (EC 2.2.1.6), encoded by gvg:HMPREF0421_20896.
- apo-ACP + CoA <=> Adenosine 3-5-bisphosphate + ACP in the cytosol. CoA:apo-[acyl-carrier-protein] pantetheinephosphotransferase (EC 2.7.8.-, 2.7.8.7), encoded by gvh:HMPREF9231_0309.

Genes: gvh:HMPREF9231_0649, gvh:HMPREF9231_0081, gvg:HMPREF0421_20896, gvh:HMPREF9231_0402, gvg:HMPREF0421_20978, gvh:HMPREF9231_0594, gvh:HMPREF9231_0309